Citrobacter_portucalensis_Metacyc (JunGeng/Microbiota-D3): putrescine degradation II
Organism: Citrobacter portucalensis
4 reactions and 4 genes.

- 4-(gamma-L-glutamylamino)butanoate + H2O -> 4-aminobutanoate + L-glutamate in the system. gamma-glutamyl-gamma-aminobutyrate hydrolase (EC 3.5.1.94), encoded by WP_079935102.1.
- ATP + L-glutamate + putrescine -> ADP + gamma-glutamyl-L-putrescine + H+ + phosphate in the system. glutamate-putrescine ligase (EC 6.3.1.11), encoded by LY264_RS19145.
- gamma-glutamyl-L-putrescine + oxygen + H2O -> ammonium + 4-(gamma-L-glutamylamino)butanal + hydrogen peroxide in the system. gamma-glutamylputrescine oxidase, encoded by WP_079935101.1.
- 4-(gamma-L-glutamylamino)butanal + NAD(P)+ + H2O -> 4-(gamma-L-glutamylamino)butanoate + NADH-P-OR-NOP + 2 H+ in the system. gamma-glutamyl-gamma-aminobutyraldehyde dehydrogenase (EC 1.2.1.99), encoded by WP_048236025.1.

Genes: WP_079935102.1, WP_048236025.1, WP_079935101.1, LY264_RS19145